One subsystem of lane121s003955_bin.1.s (franciscozorrilla/soil_auxo), a genome-scale metabolic model of an organism or community that the file does not name: 3 reactions.
The model file names no subsystems; reactions are grouped by the subsystem or pathway that their identifiers have in BiGG, VMH, KEGG or MetaCyc, so a group may be only a fragment of its pathway.

1. APAT_1
   ATP + Propionate (n-C3:0) <=> Propionyladenylate + Diphosphate  (cytosol)

2. PACPT_1
   CoA + Propionyladenylate <=> AMP + Propanoyl-CoA  (cytosol)

3. (S)-Methylmalonate semialdehyde:NAD+ oxidoreductase (CoA-propanoylating), EC 1.2.1.27
   CoA + (S)-Methylmalonate semialdehyde + NAD+ => CO2 + NADH + Propanoyl-CoA  (cytosol)

Subsystem: Propanoate metabolism